Pentose and glucuronate interconversions in Rhodothermus marinus (strain ATCC 43812 / DSM 4252 / R-10)
Subsystem of Path2Models BMID000000140351, a genome-scale metabolic model of Rhodothermus marinus (strain ATCC 43812 / DSM 4252 / R-10). It holds 17 reactions and 18 genes.
The model assigns no subsystems; reactions are grouped by the KEGG pathway of their KEGG reaction, so a group may be only a fragment of its pathway. Arrows are two-way because the pipeline did not curate directions.

reaction | equation | compartment | EC | gene rule | PMID
D-Ribulose-5-phosphate 3-epimerase | D-xylulose 5-phosphate(2-) <=> D-ribulose 5-phosphate(2-) | intracellular | 5.1.3.1 | Rmar_2051 or MetaCyc_GJJ8_2089_MONOMER | -
ATP:D-ribulose 5-phosphotransferase | H(+) + D-ribulose 5-phosphate(2-) + ADP <=> ATP + D-Ribulose | intracellular | 2.7.1.16, 2.7.1.47 | Rmar_0469 | -
beta-D-glucuronoside glucuronosohydrolase | acceptor beta-D-glucuronoside + H2O <=> D-glucopyranuronate + a primary alcohol | intracellular | 3.2.1.31 | Rmar_1185 | -
D-glucuronate aldose-ketose-isomerase | D-glucopyranuronate <=> D-fructuronate | intracellular | 5.3.1.12 | Rmar_2303 | -
L-ribulose-5-phosphate 4-epimerase | D-xylulose 5-phosphate(2-) <=> L-ribulose 5-phosphate(2-) | intracellular | 5.1.3.4 | Rmar_0470 or MetaCyc_GJJ8_484_MONOMER | -
ATP:L-ribulose 5-phosphotransferase | H(+) + ADP + L-ribulose 5-phosphate(2-) <=> L-Ribulose + ATP | intracellular | 2.7.1.16 | Rmar_0469 | -
ATP:D-xylulose 5-phosphotransferase | H(+) + D-xylulose 5-phosphate(2-) + ADP <=> ATP + D-Xylulose | intracellular | 2.7.1.17 | Rmar_0437 | -
D-xylose aldose-ketose-isomerase | D-xylose <=> D-Xylulose | intracellular | 5.3.1.5 | Rmar_0438 | -
D-Galacturonate aldose-ketose-isomerase | D-Tagaturonate <=> alpha-D-galacturonate | intracellular | 5.3.1.12 | Rmar_2303 | -
Pectin pectylhydrolase | H2O + a pectin <=> methanol + Pectate | intracellular | 3.1.1.11 | Rmar_2469 | -
5-Dehydro-4-deoxy-D-glucuronate ketol-isomerase | 5-dehydro-4-deoxy-D-glucuronate <=> 3-deoxy-D-glycero-hexo-2,5-diulosonate | intracellular | 5.3.1.17 | Rmar_2302 | -
2-Dehydro-3-deoxy-D-gluconate:NAD+ 5-oxidoreductase | H(+) + NADH(2-) + 3-deoxy-D-glycero-hexo-2,5-diulosonate <=> 2-dehydro-3-deoxy-D-gluconate + NAD(+) | intracellular | 1.1.1.125, 1.1.1.127 | Rmar_2389 | -
D-altronate hydro-lyase (2-dehydro-3-deoxy-D-gluconate-forming) | H2O + 2-dehydro-3-deoxy-D-gluconate <=> D-altronate | intracellular | 4.2.1.7 | - | -
D-mannonate hydro-lyase | H2O + 2-dehydro-3-deoxy-D-gluconate <=> D-mannonate | intracellular | 4.2.1.8 | - | -
UDP-glucose:NAD+ 6-oxidoreductase | H2O + UDP-D-glucose(2-) + 2 NAD(+) <=> 3 H(+) + 2 NADH(2-) + UDP-alpha-D-glucuronate(3-) | intracellular | 1.1.1.22 | Rmar_1859 or MetaCyc_GJJ8_1894_MONOMER | -
ATP:L-xylulose 1-phosphotransferase | ATP + L-Xylulose <=> ADP + L-Xylulose 1-phosphate | intracellular | 2.7.1.5 | Rmar_0693 | -
2,5-dioxopentanoate:NADP+ 5-oxidoreductase | H2O + NADP(+) + 2,5-dioxopentanoate <=> 2 H(+) + 2-oxoglutarate + NADPH | intracellular | 1.2.1.-, 1.2.1.26, 1.2.1.3 | Rmar_0495 or Rmar_0821 or Rmar_1303 | -

Genes: Rmar_2051, MetaCyc_GJJ8_2089_MONOMER, Rmar_1185, Rmar_0469, Rmar_0470, MetaCyc_GJJ8_484_MONOMER, Rmar_0437, Rmar_0438, Rmar_1859, MetaCyc_GJJ8_1894_MONOMER, Rmar_2303, Rmar_2469, Rmar_2302, Rmar_2389, Rmar_0693, Rmar_0495, Rmar_0821, Rmar_1303